2-Oxocarboxylic acid metabolism - Microbacterium jiangjiandongii
KEGG pathway mji01210
Organism: Microbacterium jiangjiandongii (Prokaryotes > Bacteria > Actinomycetota > Microbacterium)
The steps and any description are KEGG's general ones. This genome's genes are matched to them by orthology.
Only part of this genome's gene assignments is listed here.
Class: Pathway map

[Valine/isoleucine biosynthesis, pyruvate => valine / 2-oxobutanoate => isoleucine (module M00019, complete in this genome)]
1. Pyruvate => (S)-2-Acetolactate. (S)-2-Acetolactate + CO2 <=> 2 Pyruvate (R00226, EC 2.2.1.6). Catalysed by acetolactate synthase I/III small subunit: ilvN (QNO14_08115).
2. (S)-2-Acetolactate <=> 3-Hydroxy-3-methyl-2-oxobutanoic acid (R05071, EC 1.1.1.86). Catalysed by ketol-acid reductoisomerase: ilvC (QNO14_08110).
3. 3-Hydroxy-3-methyl-2-oxobutanoic acid => (R)-2,3-Dihydroxy-3-methylbutanoate. (R)-2,3-Dihydroxy-3-methylbutanoate + NADP+ <=> 3-Hydroxy-3-methyl-2-oxobutanoic acid + NADPH + H+ (R04440, EC 1.1.1.86). Catalysed by ketol-acid reductoisomerase: ilvC.
- Alternative to steps 2-3: (S)-2-Acetolactate => (R)-2,3-Dihydroxy-3-methylbutanoate. (R)-2,3-Dihydroxy-3-methylbutanoate + NADP+ <=> (S)-2-Acetolactate + NADPH + H+ (R04439, EC 1.1.1.86). Catalysed by ketol-acid reductoisomerase: ilvC.
4. (R)-2,3-Dihydroxy-3-methylbutanoate => 3-Methyl-2-oxobutanoic acid. (R)-2,3-Dihydroxy-3-methylbutanoate <=> 3-Methyl-2-oxobutanoic acid + H2O (R04441, EC 4.2.1.9). Catalysed by dihydroxy-acid dehydratase: ilvD (QNO14_08125).
5. 3-Methyl-2-oxobutanoic acid <=> L-Valine. Reaction R01214.
6. New starting compound: 2-Oxobutanoate => (S)-2-Aceto-2-hydroxybutanoate. Pyruvate + 2-Oxobutanoate <=> (S)-2-Aceto-2-hydroxybutanoate + CO2 (R08648, EC 2.2.1.6). Catalysed by acetolactate synthase I/III small subunit: ilvN.
7. (S)-2-Aceto-2-hydroxybutanoate <=> (R)-3-Hydroxy-3-methyl-2-oxopentanoate (R05069, EC 1.1.1.86). Catalysed by ketol-acid reductoisomerase: ilvC.
8. (R)-3-Hydroxy-3-methyl-2-oxopentanoate => (R)-2,3-Dihydroxy-3-methylpentanoate. (R)-2,3-Dihydroxy-3-methylpentanoate + NADP+ <=> (R)-3-Hydroxy-3-methyl-2-oxopentanoate + NADPH + H+ (R05068, EC 1.1.1.86). Catalysed by ketol-acid reductoisomerase: ilvC.
9. (R)-2,3-Dihydroxy-3-methylpentanoate => (S)-3-Methyl-2-oxopentanoic acid. (R)-2,3-Dihydroxy-3-methylpentanoate <=> (S)-3-Methyl-2-oxopentanoic acid + H2O (R05070, EC 4.2.1.9). Catalysed by dihydroxy-acid dehydratase: ilvD.
10. (S)-3-Methyl-2-oxopentanoic acid <=> L-Isoleucine. Reaction R02199.

[Citrate cycle, first carbon oxidation, oxaloacetate => 2-oxoglutarate (module M00010, complete in this genome)]
1. Oxaloacetate + Acetyl-CoA => Citrate. Reaction R00351.
2. Citrate => Isocitrate. Citrate <=> cis-Aconitate + H2O (R01325, EC 4.2.1.3). Catalysed by aconitate hydratase A / 2-methylisocitrate dehydratase: acnA (QNO14_06515). Then: Isocitrate <=> cis-Aconitate + H2O (R01900, EC 4.2.1.3). Catalysed by aconitate hydratase A / 2-methylisocitrate dehydratase: acnA. Alternatively: Citrate <=> Isocitrate (R01324, EC 4.2.1.3). Catalysed by aconitate hydratase A / 2-methylisocitrate dehydratase: acnA.
3. Isocitrate => 2-Oxoglutarate. Reaction R01899 then R00268 or R00267 or R00709.

[Leucine biosynthesis, 2-oxoisovalerate => 2-oxoisocaproate (module M00432, complete in this genome)]
1. 3-Methyl-2-oxobutanoic acid + Acetyl-CoA => alpha-Isopropylmalate. alpha-Isopropylmalate + CoA <=> Acetyl-CoA + 3-Methyl-2-oxobutanoic acid + H2O (R01213, EC 2.3.3.13). Catalysed by 2-isopropylmalate synthase: leuA (QNO14_07115).
2. alpha-Isopropylmalate => (2R,3S)-3-Isopropylmalate. alpha-Isopropylmalate <=> 2-Isopropylmaleate + H2O (R03968, EC 4.2.1.33). Catalysed by 3-isopropylmalate/(R)-2-methylmalate dehydratase large subunit: leuC (QNO14_07965); 3-isopropylmalate/(R)-2-methylmalate dehydratase small subunit: leuD (QNO14_07960). Then: (2R,3S)-3-Isopropylmalate <=> 2-Isopropylmaleate + H2O (R04001, EC 4.2.1.33). Catalysed by 3-isopropylmalate/(R)-2-methylmalate dehydratase large subunit: leuC; 3-isopropylmalate/(R)-2-methylmalate dehydratase small subunit: leuD.
3. (2R,3S)-3-Isopropylmalate => 4-Methyl-2-oxopentanoate. Reaction R04426 then R01652.

[Further reactions]
- N-Acetyl-L-glutamate => N-Acetyl-L-glutamate 5-phosphate. ATP + N-Acetyl-L-glutamate <=> ADP + N-Acetyl-L-glutamate 5-phosphate (R02649, EC 2.7.2.8). Catalysed by acetylglutamate kinase: argB (QNO14_04615).
- N-Acetyl-L-glutamate 5-phosphate => N-Acetyl-L-glutamate 5-semialdehyde. N-Acetyl-L-glutamate 5-semialdehyde + Orthophosphate + NADP+ <=> N-Acetyl-L-glutamate 5-phosphate + NADPH + H+ (R03443, EC 1.2.1.38). Catalysed by N-acetyl-gamma-glutamyl-phosphate reductase: argC (QNO14_04605).
- (R)-2-Methylmalate => 2-Methylmaleate. (R)-2-Methylmalate <=> 2-Methylmaleate + H2O (R03896, EC 4.2.1.35). Catalysed by 3-isopropylmalate/(R)-2-methylmalate dehydratase large subunit: leuC; 3-isopropylmalate/(R)-2-methylmalate dehydratase small subunit: leuD.
- 2-Methylmaleate => D-erythro-3-Methylmalate. 2-Methylmaleate + H2O <=> D-erythro-3-Methylmalate (R03898, EC 4.2.1.35). Catalysed by 3-isopropylmalate/(R)-2-methylmalate dehydratase large subunit: leuC; 3-isopropylmalate/(R)-2-methylmalate dehydratase small subunit: leuD.
- 4-Phospho-L-aspartate => L-Aspartate 4-semialdehyde. L-Aspartate 4-semialdehyde + Orthophosphate + NADP+ <=> 4-Phospho-L-aspartate + NADPH + H+ (R02291, EC 1.2.1.11). Catalysed by aspartate-semialdehyde dehydrogenase: QNO14_11000.
- 2-Oxoglutarate <=> L-Glutamate. L-Alanine + 2-Oxoglutarate <=> Pyruvate + L-Glutamate (R00258, EC 2.6.1.2). Catalysed by alanine-synthesizing transaminase: QNO14_03485.
- 2-Oxoglutarate => Succinyl-CoA. 2-Oxoglutarate + CoA + NAD+ <=> Succinyl-CoA + CO2 + NADH + H+ (R08549, EC 1.2.1.105). Catalysed by dihydrolipoyl dehydrogenase: lpdA (QNO14_05120), lpdA (QNO14_06600).
- 2-Oxoadipate => Glutaryl-CoA. 2-Oxoadipate + CoA + NAD+ <=> Glutaryl-CoA + CO2 + NADH + H+ (R01933, EC 1.2.1.-). Catalysed by dihydrolipoyl dehydrogenase: lpdA.
- Pyruvate => Acetyl-CoA. Pyruvate + CoA + NAD+ <=> Acetyl-CoA + CO2 + NADH + H+ (R00209, EC 1.2.1.104). Catalysed by pyruvate dehydrogenase E1 component: aceE (QNO14_06970); dihydrolipoyl dehydrogenase: lpdA; pyruvate dehydrogenase E2 component (dihydrolipoyllysine-residue acetyltransferase): sucB (QNO14_06605).
- 3-Methyl-2-oxobutanoic acid => 2-Methylpropanoyl-CoA. 3-Methyl-2-oxobutanoic acid + CoA + NAD+ <=> 2-Methylpropanoyl-CoA + CO2 + NADH + H+ (R01210, EC 1.2.1.25). Catalysed by 2-oxoisovalerate dehydrogenase E1 component subunit beta: QNO14_05790; dihydrolipoyl dehydrogenase: lpdA.
- (S)-3-Methyl-2-oxopentanoic acid => (S)-2-Methylbutanoyl-CoA. (S)-3-Methyl-2-oxopentanoic acid + CoA + NAD+ <=> (S)-2-Methylbutanoyl-CoA + CO2 + NADH + H+ (R03171, EC 1.2.1.25). Catalysed by 2-oxoisovalerate dehydrogenase E1 component subunit beta: QNO14_05790; dihydrolipoyl dehydrogenase: lpdA.
- alpha-Isopropylmalate => (2R,3S)-3-Isopropylmalate. (2R,3S)-3-Isopropylmalate <=> alpha-Isopropylmalate (R10170, EC 4.2.1.33). Catalysed by 3-isopropylmalate/(R)-2-methylmalate dehydratase large subunit: leuC; 3-isopropylmalate/(R)-2-methylmalate dehydratase small subunit: leuD.
- 4-Methyl-2-oxopentanoate => 3-Methylbutanoyl-CoA. 4-Methyl-2-oxopentanoate + CoA + NAD+ <=> 3-Methylbutanoyl-CoA + CO2 + NADH + H+ (R01651, EC 1.2.1.25). Catalysed by 2-oxoisovalerate dehydrogenase E1 component subunit beta: QNO14_05790; dihydrolipoyl dehydrogenase: lpdA.
- 2-(2'-Methylthio)ethylmalic acid <=> 3-(2'-Methylthio)ethylmalic acid (R08620, EC 4.2.1.170). Catalysed by 3-isopropylmalate/(R)-2-methylmalate dehydratase large subunit: leuC.
- 2-(3'-Methylthio)propylmalic acid <=> 3-(3'-Methylthio)propylmalic acid (R08624, EC 4.2.1.170). Catalysed by 3-isopropylmalate/(R)-2-methylmalate dehydratase large subunit: leuC.
- 2-(4'-Methylthio)butylmalic acid <=> 3-(4'-Methylthio)butylmalic acid (R08628, EC 4.2.1.170). Catalysed by 3-isopropylmalate/(R)-2-methylmalate dehydratase large subunit: leuC.
- 2-(5'-Methylthio)pentylmalic acid <=> 3-(5'-Methylthio)pentylmalic acid (R08634, EC 4.2.1.170). Catalysed by 3-isopropylmalate/(R)-2-methylmalate dehydratase large subunit: leuC.
- 2-(6'-Methylthio)hexylmalic acid <=> 3-(6'-Methylthio)hexylmalic acid (R08641, EC 4.2.1.170). Catalysed by 3-isopropylmalate/(R)-2-methylmalate dehydratase large subunit: leuC.
- 2-(7'-Methylthio)heptylmalic acid <=> 3-(7'-Methylthio)heptylmalic acid (R08645, EC 4.2.1.170). Catalysed by 3-isopropylmalate/(R)-2-methylmalate dehydratase large subunit: leuC.

[Modules complete in this genome]
- Valine/isoleucine biosynthesis, pyruvate => valine / 2-oxobutanoate => isoleucine (M00019)
- Ornithine biosynthesis, glutamate => ornithine (M00028)
- Citrate cycle, first carbon oxidation, oxaloacetate => 2-oxoglutarate (M00010)
- Citrate cycle, second carbon oxidation, 2-oxoglutarate => oxaloacetate (M00011)
- Leucine biosynthesis, 2-oxoisovalerate => 2-oxoisocaproate (M00432)
- Pyruvate oxidation, pyruvate => acetyl-CoA (M00307)
